AGORA2 Staphylococcus epidermidis VCU126, a genome-scale metabolic model of Staphylococcus epidermidis VCU126: subsystems with one or two reactions

Polycyclic aromatic hydrocarbon degradation
- 1-Hydroxy-2-naphthoate + 2 H+ + NADH + O2 -> 1,2-Naphthalenediol + CO2 + H2O + NAD+ in the cytosol. Salicylate hydroxylase (EC 1.14.13.1), encoded by SEVCU126_RS00620.
- H+ + NADH + O2 + Salicylic acid, o-Hydroxybenzoic acid -> Catechol + CO2 + H2O + NAD+ in the cytosol. salicylate,NADH:oxygen oxidoreductase (1-hydroxylating, decarboxylating) (EC 1.14.13.1), encoded by SEVCU126_RS00620.

Benzoate degradation
- 2-Hydroxymuconate <-> 4-Oxalocrotonate in the cytosol. 4-oxalocrotonate tautomerase (EC 5.3.2.6), encoded by SEVCU126_RS10325.
- 2-Carboxy-2,5-dihydro-5-oxofuran-2-acetate + H+ -> 5-Oxo-4,5-dihydrofuran-2-acetate + CO2 in the cytosol. 4-carboxymuconolactone decarboxylase (EC 4.1.1.44), encoded by trpC [WP_001831115.1].

Zeatin biosynthesis
- ATP + Dimethylallyl diphosphate + H+ <-> Isopentenyladenosine-5-triphosphate + Diphosphate in the cytosol. 2-Isopentenyl-diphosphate:ATP delta2-isopentenyltransferase, encoded by SEVCU126_RS05055 or WP_002485994.1.
- ADP + Dimethylallyl diphosphate + H+ <-> Isopnetenyladenosine-5-diphosphate + Diphosphate in the cytosol. 2-Isopentenyl-diphosphate:ADP delta2-isopentenyltransferase, encoded by WP_002485994.1 or SEVCU126_RS05055.

D-Arginine and D-ornithine metabolism
- 2-Oxocarboxylate + D-arginine <-> 5-Guanidino-2-oxopentanoate + D-Amino acid + H+ in the cytosol. D-Arginine:2-oxoglutarate aminotransferase, encoded by dat [WP_001830829.1].
- 2-Oxocarboxylate + D-ornithinium(1+) <-> 5-amino-2-oxopentanoic acid + D-Amino acid + H+ in the cytosol. D-Ornithine:2-oxoglutarate aminotransferase, encoded by dat [WP_001830829.1].

Toluene degradation
- (Hydroxymethylphenyl)succinyl-CoA + NAD+ <-> Benzoylsuccinyl-CoA + H+ + NADH in the cytosol. (3S)-3-Hydroxyacyl-CoA:NAD+ oxidoreductase, encoded by SEVCU126_RS10660 or SEVCU126_RS08895 or EQW00_RS03020 [WP_002438397.1].
- 4-Methylmuconolactone <-> 3-Methylmuconolactone in the cytosol. 4-Carboxymethyl-4-methylbut-2-en-1,4-olide methylmutase, encoded by purE [WP_002486053.1].

Aminobenzoate degradation
- 4-nitrophenyl phosphate(2-) + H2O -> H+ + phosphate + 4-Hydroxynitrobenzene, p-Nitrophenol in the cytosol. 4-Nitrophenyl phosphate phosphohydrolase (EC 3.1.3.1, 3.1.3.2, 3.1.3.41), encoded by WP_002437984.1 or SEVCU126_RS02165 or uptA [WP_001831584.1].
- Benzamide + H2O -> benzoate + Ammonium in the cytosol. Acylamide aminohydrolase (EC 3.5.1.4), encoded by SEVCU126_RS05245.

Plant polysaccharide degradation
- Apigenin 7-O-beta-D-glucoside + UDP-apiose <-> Apigenin 7-O-[beta-D-apiosyl-(1->2)-beta-D-glucoside] + H+ + UDP in the cytosol. UDP-apiose:apigenin 7-O-beta-D-glucoside 2-O-beta-D-apiofuranosyltransferase, encoded by SEVCU126_RS04710.

N-glycan degradation
- CMP-N-acetyl-beta-neuraminate(2-) + alpha-N-acetylneuraminosyl-(2->3)-beta-D-galactosyl-(1->4)-beta-D-glucosylceramide(1-) <-> CMP + GD3 + H+ in the cytosol. CMP-N-acetylneuraminate:alpha-N-acetylneuraminyl-2,3-beta-D-galactoside alpha-2,8-N-acetylneuraminyltransferase, encoded by SEVCU126_RS00815.
- alpha-N-Acetylneuraminyl-2,3-beta-D-galactosyl-R + CMP-N-acetyl-beta-neuraminate(2-) <-> alpha-N-Acetylneuraminyl-2,8-alpha-N-acetylneuraminyl-2,3-beta-D- galactosyl-R + CMP + H+ in the cytosol. CMP-N-acetylneuraminate:alpha-N-acetylneuraminyl-2,3-beta-D-galactoside alpha-2,8-N-acetylneuraminyltransferase, encoded by SEVCU126_RS00815.

Indole alkaloid biosynthesis
- 17-O-Acetylnorajmaline + NADP+ <-> 1,2-Dihydrovomilenine + 2 H+ + NADPH in the cytosol. 17-O-acetylnorajmaline:NADP+ oxidoreductase, encoded by WP_002438010.1.

Atrazine degradation
- Biuret + H2O <-> Allophanate + Ammonium in the cytosol. biuret amidohydrolase, encoded by SEVCU126_RS05650 or SEVCU126_RS02285 or def [WP_001831696.1].
- Biuret + H2O + H+ <-> CO2 + Ammonium + Urea in the cytosol. Biuret amidohydrolase, encoded by SEVCU126_RS02285 or SEVCU126_RS05650 or def [WP_001831696.1].

C5-branched dibasic acid metabolism
- (3S)-Citryl-CoA <-> Acetyl-CoA + H+ + Oxaloacetate in the cytosol. (3S)-citryl-CoA oxaloacetate-lyase (acetyl-CoA-forming), encoded by EQW00_RS10190 [WP_001830316.1] or SEVCU126_RS09675.
- 2-Oxobutanoate + CO2 <-> H+ + Methyloxaloacetate in the cytosol. methyloxaloacetate carboxy-lyase (2-oxobutanoate-forming), encoded by WP_002469363.1 or SEVCU126_RS04790.

Oxidative phosphorylation
- 4 H+ [cytosol] + 0.5 O2 [cytosol] + Ubiquinol-8 [cytosol] -> H2O [cytosol] + 4 H+ [extracellular space] + Ubiquinone-8 [cytosol]. Cytochrome Cbb3 oxidase (Ubiquinol) (EC 1.10.3.10), encoded by 904342.3.1765_10.peg or 904342.3.1766_9.peg or 904342.3.1767_11.peg or 904342.3.1768_12.peg.
- H2O + Diphosphate -> H+ + 2 phosphate in the cytosol. Inorganic Diphosphatase (EC 3.6.1.1), encoded by SEVCU126_RS04035 or EQW00_RS04710 [WP_001830428.1].

Steroid metabolism
- 25(S)-trihydroxycoprostanoyl-CoA + NAD+ <-> 3a,7a-Dihydroxy-5b-24-oxocholestanoyl-CoA + H+ + NADH in the cytosol. 3alpha,7alpha,24-trihydroxy-5beta-cholestanoyl-CoA oxidoreductase (NAD), encoded by SEVCU126_RS10660 or SEVCU126_RS08895 or EQW00_RS03020 [WP_002438397.1].

Nicotine degradation
- 2,3-Dimethylmalate <-> Propionate + Pyruvate in the cytosol. 2,3-Dimethylmalate pyruvate-lyase, encoded by menB [WP_001831706.1].

tRNA Charging
- L-Glutamyl-tRNA(Glu) + H+ + NADPH -> L-Glutamate 1-semialdehyde + NADP+ + tRNA (Glu) in the cytosol. glutamyl-tRNA reductase (EC 1.2.1.70), encoded by SEVCU126_RS08165 or hemA [WP_001830773.1].
- ATP + L-glutamate + tRNA (Glu) -> AMP + L-Glutamyl-tRNA(Glu) + Diphosphate in the cytosol. Glutamyl-tRNA synthetase (EC 6.1.1.17), encoded by SEVCU126_RS07640.

Geraniol degradation
- H2O + NAD+ + trans-Citral <-> Geranic acid + 2 H+ + NADH in the cytosol. geranial:NAD+ oxidoreductase, encoded by SEVCU126_RS10180 or WP_002486100.1.
- 3-Hydroxy-5-methylhex-4-enoyl-CoA + NAD+ <-> 5-Methyl-3-oxo-4-hexenoyl-CoA + H+ + NADH in the cytosol. 3-hydroxy-5-methylhex-4-enoyl-CoA:NAD+ oxidoreductase, encoded by EQW00_RS03020 [WP_002438397.1] or SEVCU126_RS08895 or SEVCU126_RS10660.

Arachidonic acid metabolism
- 5(S)-HPETE(1-) + 2 Reduced glutathione -> 5(S)-HETE + Oxidized glutathione + H2O in the cytosol. Glutathione Peroxidase (EC 1.11.1.9), encoded by WP_002438004.1 or WP_001829502.1.

Bile acid synthesis
- H+ + NADPH + O2 + (24S)-24-hydroxycholesterol -> H2O + NADP+ + (24S)-7alpha,24-dihydroxycholesterol in the cytosol. 24-Hydroxycholesterol 7Alpha-Hydroxylase (EC 1.14.13.99), encoded by SEVCU126_RS07800.
- NAD+ + 5beta-cholestane-3alpha,7alpha,26-triol <-> H+ + NADH + 3alpha,7alpha-dihydroxy-5beta-cholestan-26-al in the cytosol. Alcohol Dehydrogenase Bile Acid Biosynthesis, encoded by SEVCU126_RS04875 or WP_002489615.1 or WP_001829310.1 or WP_002484496.1 or SEVCU126_RS00130.

Ubiquinone synthesis
- Protein C-Terminal S-Farnesyl-L-Cysteine + S-Adenosyl-L-methionine -> Protein C-Terminal S-Farnesyl-L-Cysteine Methyl Ester + S-Adenosyl-L-homocysteine + H+ in the cytosol. S-Adenosyl-L-Methionine:Protein-C-Terminal-S-Farnesyl-L-Cysteine O-Methyltransferase (EC 2.1.1.100), encoded by EQW00_RS06195 [WP_001830827.1].

Biosynthesis of siderophore group nonribosomal peptides
- H2O + Isochorismate -> 2,3-Dihydro-2,3-dihydroxybenzoate + Pyruvate in the cytosol. isochorismatase (EC 3.3.2.1), encoded by WP_001830406.1.

Lipopolysaccharide biosynthesis
- CTP + 3-Deoxy-D-manno-2-octulosonate -> CMP-3-deoxy-D-manno-octulosonate + Diphosphate in the cytosol. 3-deoxy-manno-octulosonate cytidylyltransferase (EC 2.7.7.38), encoded by SEVCU126_RS05875 or EQW00_RS07940 [WP_001829499.1].

Taurine and hypotaurine metabolism
- L-cysteate(1-) + H+ -> CO2 + Taurine in the cytosol. 3-Sulfoalanine Carboxy-Lyase (EC 4.1.1.15, 4.1.1.29), encoded by SEVCU126_RS04890.
- L-arginine + Taurine <-> Ornithine + Taurocyamine in the cytosol. L-arginine:taurine amidinotransferase, encoded by SEVCU126_RS03875 or WP_002484454.1.

Histone phosphorylation
- Protein serine <-> [Protein]-D-serine in the cytosol. [Protein]-L-serine epimerase, encoded by WP_002446215.1 or SEVCU126_RS05410.
- ATP + Protein histidine -> ADP + H+ + Protein N-pros-phosphohistidine in the cytosol. ATP:protein-L-histidine N(pi)-phosphotransferase, encoded by SEVCU126_RS03505 or EQW00_RS05755 [WP_001830869.1].

Limonene and pinene degradation
- cis-2-Methyl-5-isopropylhexa-2,5-dienal + H2O + NAD+ <-> cis-2-Methyl-5-isopropylhexa-2,5-dienoic acid + 2 H+ + NADH in the cytosol. cis-2-Methyl-5-isopropylhexa-2,5-dienal dehydrogenase, encoded by SEVCU126_RS10180 or WP_002486100.1.
- H2O + NAD+ + trans-2-Methyl-5-isopropylhexa-2,5-dienal <-> 2 H+ + NADH + trans-2-Methyl-5-isopropylhexa-2,5-dienoic acid in the cytosol. trans-2-Methyl-5-isopropylhexa-2,5-dienal dehydrogenase, encoded by SEVCU126_RS10180 or WP_002486100.1.

Primary amine metabolism
- H2O + N-Methyl-2-oxoglutaramate <-> 2-Oxoglutarate + methylammonium in the cytosol. N-Methyl-2-oxoglutaramate methylamidohydrolase, encoded by EQW00_RS04045 [WP_002440552.1].

Nitrogen metabolism
- NADH + 2 Nitric oxide + 2 O2 -> H+ + NAD+ + 2 Nitrate in the cytosol. nitric oxide dioxygenase (EC 1.14.12.17), encoded by 904342.3.1649_88.peg.
- NADPH + 2 Nitric oxide + 2 O2 -> H+ + NADP+ + 2 Nitrate in the cytosol. nitric oxide dioxygenase (EC 1.14.12.17), encoded by 904342.3.1649_88.peg.

Cyanoamino acid metabolism
- (Z)-Phenylacetaldehyde oxime <-> Benzyl cyanide + H2O in the cytosol. (Z)-phenylacetaldehyde-oxime hydro-lyase, encoded by SEVCU126_RS01295 or EQW00_RS03815 [WP_001829764.1] or alr [WP_002457107.1] or WP_002446410.1.

Lipoate metabolism
- ATP + Lipoate <-> lipoyl-AMP(1-) + Diphosphate in the cytosol. RE1944 (EC 2.3.1.65), encoded by SEVCU126_RS02575.

Isoquinoline alkaloid biosynthesis
- 1,2-Dehydroreticulinium + NADPH <-> NADP+ + (R)-Reticuline in the cytosol. (R)-reticuline:NADP+ oxidoreductase, encoded by WP_002470347.1.
- S-Adenosyl-L-methionine + Phospholipid olefinic fatty acid <-> S-Adenosyl-L-homocysteine + H+ + Phospholipid methylene fatty acid in the cytosol. S-Adenosyl-L-methionine:unsaturated-phospholipid methyltransferase, encoded by EQW00_RS06880 [WP_001831089.1] or SEVCU126_RS01015.

Others
- ATP + Dephospho-CoA + H+ <-> Adenine + 2-(5-triphosphoribosyl)-3-dephospho-CoA in the cytosol. triphosphoribosyl-dephospho-CoA synthase, encoded by SEVCU126_RS01460 or upp [WP_001829916.1] or SEVCU126_RS05565.
- H2O + Peptide-L-methionine + Oxidized thioredoxin <-> Peptide-L-methionine (R)-S-oxide + Reduced thioredoxin in the cytosol. Peptide-methionine thioredoxin-disulfide S-oxidoreductase, encoded by SEVCU126_RS08065.